unknown_taxon_SEED_model (freiburgermsu/CommScores): Glycolysis / Gluconeogenesis
Organism: an organism or community that the file does not name
20 reactions and 73 genes.
The model file names no subsystems; reactions are grouped by the subsystem or pathway that their identifiers have in BiGG, VMH, KEGG or MetaCyc, so a group may be only a fragment of its pathway.

- ATP + Oxaloacetate => ADP + CO2 + Phosphoenolpyruvate in the cytosol. ATP oxaloacetate carboxy lyase transphosphorylatingphosphoenolpyruvate forming (EC 4.1.1.49), encoded by SF1_S9_assembly.RAST.CDS.2836 or SF1_S9_assembly.RAST.CDS.2836_mRNA.
- ADP + Phosphoenolpyruvate + H+ => ATP + Pyruvate in the cytosol. ATP pyruvate 2 O phosphotransferase (EC 2.7.1.40), encoded by SF1_S9_assembly.RAST.CDS.1888 or SF1_S9_assembly.RAST.CDS.1888_mRNA or SF1_S9_assembly.RAST.CDS.842 or SF1_S9_assembly.RAST.CDS.842_mRNA.
- NAD + L-Lactate <=> NADH + Pyruvate + H+ in the cytosol. (S)-Lactate:NAD+ oxidoreductase (EC 1.1.1.27), encoded by (SF1_S9_assembly.RAST.CDS.1073 or SF1_S9_assembly.RAST.CDS.1073_mRNA) or SF1_S9_assembly.RAST.CDS.1073.
- Pyruvate + TPP + H+ => CO2 + 2-Hydroxyethyl-ThPP in the cytosol. pyruvate thiamin diphosphate acetaldehydetransferase decarboxylating (EC 1.2.4.1, 2.2.1.6, 4.1.1.1), encoded by ((SF1_S9_assembly.RAST.CDS.2188 or SF1_S9_assembly.RAST.CDS.2757) and (SF1_S9_assembly.RAST.CDS.1259 or SF1_S9_assembly.RAST.CDS.1259_mRNA)) or (SF1_S9_assembly.RAST.CDS.2312 or SF1_S9_assembly.RAST.CDS.2312_mRNA or SF1_S9_assembly.RAST.CDS.2329 or SF1_S9_assembly.RAST.CDS.2329_mRNA or SF1_S9_assembly.RAST.CDS.4810 or SF1_S9_assembly.RAST.CDS.4810_mRNA) or (SF1_S9_assembly.RAST.CDS.2313 or SF1_S9_assembly.RAST.CDS.2313_mRNA or SF1_S9_assembly.RAST.CDS.2328 or SF1_S9_assembly.RAST.CDS.2328_mRNA or SF1_S9_assembly.RAST.CDS.4811 or SF1_S9_assembly.RAST.CDS.4811_mRNA).
- Lipoamide + 2-Hydroxyethyl-ThPP => TPP + S-Acetyldihydrolipoamide in the cytosol. 2-(alpha-Hydroxyethyl)thiamine diphosphate:lipoamide (EC 1.2.4.1), encoded by SF1_S9_assembly.RAST.CDS.1259 or SF1_S9_assembly.RAST.CDS.1259_mRNA.
- CoA + S-Acetyldihydrolipoamide => Acetyl-CoA + Dihydrolipoamide in the cytosol. acetyl-CoA:enzyme N6-(dihydrolipoyl)lysine S-acetyltransferase (EC 2.3.1.12), encoded by SF1_S9_assembly.RAST.CDS.1260 or SF1_S9_assembly.RAST.CDS.1260_mRNA.
- 2-Hydroxyethyl-ThPP => TPP + Acetaldehyde in the cytosol. rxn00544 (EC 4.1.1.1), encoded by SF1_S9_assembly.RAST.CDS.2188 or SF1_S9_assembly.RAST.CDS.2757.
- H2O + NAD + Acetaldehyde => NADH + Acetate + 2 H+ in the cytosol. Acetaldehyde:NAD+ oxidoreductase (EC 1.2.1.3, 1.2.1.5), encoded by SF1_S9_assembly.RAST.CDS.1330 or SF1_S9_assembly.RAST.CDS.1330_mRNA or SF1_S9_assembly.RAST.CDS.3897 or SF1_S9_assembly.RAST.CDS.3897_mRNA.
- ATP + CoA + Acetate => PPi + AMP + Acetyl-CoA + H+ in the cytosol. Acetate:CoA ligase (AMP-forming) (EC 6.2.1.1), encoded by SF1_S9_assembly.RAST.CDS.5213 or SF1_S9_assembly.RAST.CDS.5213_mRNA.
- NAD + Ethanol <=> NADH + H+ + Acetaldehyde in the cytosol. Ethanol:NAD+ oxidoreductase (EC 1.1.1.1, 1.1.1.71), encoded by SF1_S9_assembly.RAST.CDS.1113 or SF1_S9_assembly.RAST.CDS.1113_mRNA or SF1_S9_assembly.RAST.CDS.1116 or SF1_S9_assembly.RAST.CDS.1116_mRNA or SF1_S9_assembly.RAST.CDS.1811 or SF1_S9_assembly.RAST.CDS.2417 or SF1_S9_assembly.RAST.CDS.2417_mRNA or SF1_S9_assembly.RAST.CDS.3731 or SF1_S9_assembly.RAST.CDS.3731_mRNA or SF1_S9_assembly.RAST.CDS.4547 or SF1_S9_assembly.RAST.CDS.4547_mRNA.
- H2O + NADP + Acetaldehyde => NADPH + Acetate + 2 H+ in the cytosol. Acetaldehyde:NADP+ oxidoreductase (EC 1.2.1.3, 1.2.1.4, 1.2.1.5), encoded by (SF1_S9_assembly.RAST.CDS.3544 or SF1_S9_assembly.RAST.CDS.3544_mRNA) and (SF1_S9_assembly.RAST.CDS.1114 or SF1_S9_assembly.RAST.CDS.1114_mRNA).
- 2-Phospho-D-glycerate <=> H2O + Phosphoenolpyruvate in the cytosol. 2 phospho D glycerate hydro lyase phosphoenolpyruvate forming (EC 4.2.1.11), encoded by SF1_S9_assembly.RAST.CDS.2226 or SF1_S9_assembly.RAST.CDS.2226_mRNA.
- NAD + Phosphate + Glyceraldehyde3-phosphate <=> NADH + H+ + 1,3-Bisphospho-D-glycerate in the cytosol. D-Glyceraldehyde-3-phosphate:NAD+ oxidoreductase(phosphorylating) (EC 1.2.1.12, 1.2.1.59), encoded by SF1_S9_assembly.RAST.CDS.1524 or SF1_S9_assembly.RAST.CDS.1524_mRNA or SF1_S9_assembly.RAST.CDS.1835 or SF1_S9_assembly.RAST.CDS.1835_mRNA.
- ATP + 3-Phosphoglycerate <=> ADP + 1,3-Bisphospho-D-glycerate in the cytosol. ATP:3-phospho-D-glycerate 1-phosphotransferase (EC 2.7.2.3), encoded by SF1_S9_assembly.RAST.CDS.1349 or SF1_S9_assembly.RAST.CDS.1349_mRNA.
- Glyceraldehyde3-phosphate <=> Glycerone-phosphate in the cytosol. D glyceraldehyde 3 phosphate aldose ketose isomerase (EC 5.3.1.1), encoded by SF1_S9_assembly.RAST.CDS.3170 or SF1_S9_assembly.RAST.CDS.3170_mRNA.
- 2-Phospho-D-glycerate <=> 3-Phosphoglycerate in the cytosol. 2-Phospho-D-glycerate 2,3-phosphomutase (EC 5.4.2.1, 5.4.2.11, 5.4.2.12), encoded by (SF1_S9_assembly.RAST.CDS.2379 or SF1_S9_assembly.RAST.CDS.2379_mRNA or SF1_S9_assembly.RAST.CDS.3103 or SF1_S9_assembly.RAST.CDS.3103_mRNA or SF1_S9_assembly.RAST.CDS.4889 or SF1_S9_assembly.RAST.CDS.4889_mRNA) or (SF1_S9_assembly.RAST.CDS.2379 or SF1_S9_assembly.RAST.CDS.4889) or (SF1_S9_assembly.RAST.CDS.3196 or SF1_S9_assembly.RAST.CDS.3196_mRNA).
- D-glucose-6-phosphate => Glucose-1-phosphate in the cytosol. alpha-D-Glucose 1-phosphate 1,6-phosphomutase (EC 5.4.2.2, 5.4.2.5), encoded by SF1_S9_assembly.RAST.CDS.5051 or SF1_S9_assembly.RAST.CDS.5051_mRNA.
- D-Glucose <=> beta-D-Glucose in the cytosol. D glucose 1 epimerase (EC 5.1.3.3), encoded by SF1_S9_assembly.RAST.CDS.3997 or SF1_S9_assembly.RAST.CDS.3997_mRNA or SF1_S9_assembly.RAST.CDS.4891 or SF1_S9_assembly.RAST.CDS.4891_mRNA.
- ATP + ALPHA-D-GLUCOSE <=> ADP + H+ + 6-O-phosphonato-alpha-D-glucopyranose in the cytosol. ATP:alpha-D-glucose 6-phosphotransferase (EC 2.7.1.1, 2.7.1.2), encoded by SF1_S9_assembly.RAST.CDS.2182 or SF1_S9_assembly.RAST.CDS.2182_mRNA.
- 6-O-phosphonato-alpha-D-glucopyranose => Glucose-1-phosphate in the cytosol. phosphoglucose mutase (EC 5.4.2.2), encoded by SF1_S9_assembly.RAST.CDS.5051 or SF1_S9_assembly.RAST.CDS.5051_mRNA.